m9-EX_glc_e7.44-osmotic_stress_7minContext_Model (extrevaro/e-merlin): genome-scale metabolic model of Pseudomonas putida KT2440
File m9-EX_glc_e7.44-osmotic_stress_7minContext_Model.xml in the GitHub repository extrevaro/e-merlin.

The model has 691 reactions, 2153 metabolites and 659 genes. Metabolites by compartment: cytosol 1339, periplasm 465, extracellular space 349.
The model file names no subsystems; reactions are grouped by the subsystem or pathway that their identifiers have in BiGG, VMH, KEGG or MetaCyc, so a group may be only a fragment of its pathway.

Subsystems (reactions, genes):
- Cofactor and Prosthetic Group Biosynthesis: 107, 111
- Cell Envelope Biosynthesis: 65, 26
- Glycerophospholipid metabolism: 51, 16
- Transport, Inner Membrane: 45, 61
- Nucleotide Salvage Pathway: 25, 19
- Exchange and demand reactions: 21, 0
- Purine and Pyrimidine Biosynthesis: 19, 18
- Transport, Outer Membrane Porin: 19, 5
- Valine, leucine, and isoleucine metabolism: 17, 17
- Alternate Carbon Metabolism: 16, 31
- Inorganic Ion Transport and Metabolism: 16, 32
- Murein Biosynthesis: 15, 11
- Arginine and proline metabolism: 14, 19
- Cell Envelope Biosynthesis, Lipid A Biosynthesis: 13, 14
- Iron uptake and metabolism: 12, 19
- Histidine metabolism: 12, 14
- Threonine and Lysine Metabolism: 11, 15
- Cell Envelope Biosynthesis, LPS Biosynthesis: 11, 7
- Tyrosine, Tryptophan, and Phenylalanine Metabolism: 10, 16
- Phenylalanine, tyrosine and tryptophan biosynthesis: 9, 14
- Oxidative Phosphorylation: 9, 38
- Glycolysis / Gluconeogenesis: 9, 16
- Lipopolysaccharide Biosynthesis / Recycling: 9, 8
- Citric Acid Cycle: 8, 16
- Pentose phosphate pathway: 8, 7
- Alternate Carbon and Nitrogen source, D Amino acids Metabolism: 8, 3
- Methionine Metabolism: 7, 11
- Alternate Carbon and Nitrogen source, Amines and Polyamines Metabolism: 7, 10
- Cofactor and Prosthetic Group Biosynthesis,  Pyrroloquinoline quinone biosynthesis: 6, 4
- Alanine and Aspartate Metabolism: 6, 10
- Transport, Outer Membrane: 6, 7
- Cell Envelope Biosynthesis, O antigen Biosynthesis: 6, 9
- Folate Metabolism: 5, 8
- Glycine and Serine Metabolism: 5, 6
- Glutamate metabolism: 5, 6
- Glycolysis: 3, 5
- Cysteine Metabolism: 3, 6
- Pyrimidine catabolism: 3, 5
- Lysine metabolism: 3, 5
- Intracellular demand: 3, 0
- Cofactor and Prosthetic Group Biosynthesis, FeS clusters metabolism: 3, 5
- Anaplerotic Reactions: 3, 3
- Membrane Lipid Metabolism: 3, 8
- TCA cycle: 3, 4
- Pyruvate metabolism: 2, 4
- Alternate Carbon and Nitrogen source, Nucleotide Metabolism: 2, 3
- Sulfur metabolism: 2, 4
- Aromatic Compounds Degradation, B Ketoadipate pathway: 2, 3
- Biomass and maintenance functions: 2, 0
- Reactions with no subsystem: 2, 3
- Folate biosynthesis: 2, 2
- Transport, solvent extrusion: 2, 4
- Inorganic polyphosphates metabolism: 2, 1
- Transport: 2, 3
- Aromatic Compounds Degradation, Toluene Pathway: 2, 2
- beta-Alanine metabolism: 1, 1
- ROS Detoxification: 1, 2
- Nitrogen metabolism: 1, 1
- Transport, ABC system: 1, 6
- Formaldehyde Metabolism: 1, 1
- Methane metabolism: 1, 8
- Aromatic Compounds Degradation, Gallic acid Metabolism: 1, 1
- Glyoxylate Metabolism: 1, 1
- Glycerolipid metabolism: 1, 2
- Glyoxylate and dicarboxylate metabolism: 1, 3
- Butanoate metabolism: 1, 1
- Starch and sucrose metabolism: 1, 1
- Murein Recycling: 1, 0
- Nucleotides: 1, 2
- Aromatic Compound degradation: 1, 1
- Intracellular source/sink: 1, 0
- Purine metabolism: 1, 2
- Nucleotide Metabolism: 1, 1
- Cofactor and Prosthetic Group Biosynthesis, Pantothenate and CoA Biosynthesis: 1, 1
- Cofactor and Prosthetic Group Biosynthesis, Terpenoid backbone biosynthesis: 1, 1
- Purine metabolism (De novo): 1, 1
- Aromatic Compounds Degradation, Nicotinic acid pathway: 1, 1
- Glycine, serine and threonine metabolism: 1, 1
- tRNA charging: 1, 1
- Redox Metabolism: 1, 2
- Biotin metabolism: 1, 1
- Phenylalanine metabolism: 1, 3
- Alternate Carbon and Nitrogen source, Ectoine Metabolism: 1, 3
- Pyrimidine metabolism: 1, 1
- Cofactor and Prosthetic Group Biosynthesis, Thiamine Metabolism: 1, 0

Biomass reaction Biomass P putida KT2440  aa DNA RNA ATP murein FA ions soluble: 0.000223 10-Formyltetrahydrofolate [cytosol] + 0.000223 [4Fe-4S] iron-sulfur cluster [cytosol] + 0.000223 [2Fe-2S] iron-sulfur cluster [cytosol] + 0.000223 5-Methyltetrahydrofolate [cytosol] + 0.000279 Acetyl-CoA [cytosol] + 0.000223 Adenosylcobalamin [cytosol] + 0.598267 L-Alanine [cytosol] + 46.9189 ATP C10H12N5O13P3 [cytosol] + 0.000223 Chorismate [cytosol] + 0.000223 S-Adenosyl-L-methionine [cytosol] + 0.000223 Bis-molybdopterin guanine dinucleotide [cytosol] + 0.000223 Biotinyl 5 AMP C20H27N7O9PS [cytosol] + 0.004226 Chloride [cytosol] + 1.8e-05 Cardiolipin (tetratetradecanoyl, n-C14:0) [periplasm] + 0.000578 Cardiolipin (tetrahexadecanoyl, n-C16:0) [periplasm] + 0.002873 Cardiolipin (tetrahexadec-9-enoyl, n-C16:1) [periplasm] + 0.000192 Cardiolipin (tetraoctadecanoyl, n-C18:0) [periplasm] + 0.001309 Cardiolipin (tetraoctadec-11-enoyl, n-C18:1) [periplasm] + 0.354251 L-Arginine [cytosol] + 0.004226 Calcium [cytosol] + 0.158931 L-Asparagine [cytosol] + 0.000167 Coenzyme A [cytosol] + 0.002817 Co2+ [cytosol] + 0.284685 L-Aspartate [cytosol] + 0.00041 Cyclopropane phosphatidylethanolamine (dihexadec-9,10-cyclo-anoyl, n-C16:0 cyclo) [cytosol] + 0.000226 Cyclopropane phosphatidylglycerol (dihexadec-9,10-cyclo-anoyl, n-C16:0 cyclo) [cytosol] + 0.055652 L-Cysteine [cytosol] + 0.010804 DATP C10H12N5O12P3 [cytosol] + 0.159783 CTP C9H12N3O14P3 [cytosol] + 0.002817 Copper [cytosol] + 0.01721 DCTP C9H12N3O13P3 [cytosol] + 0.010854 DTTP C10H13N2O14P3 [cytosol] + 0.017423 DGTP C10H12N5O13P3 [cytosol] + 0.000223 Flavin adenine dinucleotide oxidized [cytosol] + 0.00634 Fe2+ [cytosol] + 0.00634 Iron (Fe3+) [cytosol] + 0.301809 L-Glutamate [cytosol] + 0.251507 L-Glutamine [cytosol] + 0.431309 Glycine [cytosol] + 0.158509 Potassium [cytosol] + 0.628769 L-Leucine [cytosol] + 0.000223 Reduced glutathione [cytosol] + 0.210704 GTP C10H12N5O14P3 [cytosol] + 0.000223 Lipoate (protein bound) [cytosol] + 41.3974 H2O [cytosol] + 3.1e-05 Malonyl CoA C24H33N7O19P3S [cytosol] + 0.008696 Lipopolysacharide LPS from P putida KT2440 [extracellular space] + 0.180336 L-Lysine [cytosol] + 0.000223 Heme O C49H56FeN4O5 [cytosol] + 0.122008 L-Methionine [cytosol] + 0.126289 L-Histidine [cytosol] + 0.007044 Magnesium [cytosol] + 0.002817 Nickel [cytosol] + 0.000223 5,10-Methylenetetrahydrofolate [cytosol] + 0.002817 Manganese [cytosol] + 0.002817 Molybdate [cytosol] + 0.000223 Molybdopterin guanine dinucleotide [cytosol] + 0.001979 Two linked disacharide tripeptide murein units (uncrosslinked, middle of chain) [periplasm] + 0.000326 Two disacharide linked murein units, tripeptide crosslinked tetrapeptide (A2pm->D-ala) (middle of chain) [periplasm] + 0.007917 Two linked disacharide tetrapeptide murein units (uncrosslinked, middle of chain) [periplasm] + 0.002941 Two disacharide linked murein units, tetrapeptide corsslinked tetrapeptide (A2pm->D-ala) (middle of chain) [periplasm] + 6.6e-05 Three disacharide linked murein units (tetrapeptide crosslinked tetrapeptide (A2pm->D-ala) & tetrapeptide corsslinked tetrapeptide (A2pm->D-ala)) (middle of chain) [periplasm] + 0.003522 Sodium [cytosol] + 0.001786 Nicotinamide adenine dinucleotide [cytosol] + 0.244551 L-Isoleucine [cytosol] + 4.4e-05 Nicotinamide adenine dinucleotide - reduced [cytosol] + 0.000111 Nicotinamide adenine dinucleotide phosphate [cytosol] + 0.000335 Nicotinamide adenine dinucleotide phosphate - reduced [cytosol] + 0.010567 Ammonium [cytosol] + 0.000251 Phosphatidylethanolamine (ditetradecanoyl, n-C14:0) [cytosol] + 0.007882 Phosphatidylethanolamine (dihexadecanoyl, n-C16:0) [cytosol] + 0.039155 Phosphatidylethanolamine (dihexadec-9enoyl, n-C16:1) [cytosol] + 0.002622 Phosphatidylethanolamine (dioctadecanoyl, n-C18:0) [cytosol] + 0.017845 Phosphatidylethanolamine (dioctadec-11-enoyl, n-C18:1) [cytosol] + 0.000138 Phosphatidylglycerol (ditetradecanoyl, n-C14:0) [cytosol] + 0.004354 Phosphatidylglycerol (dihexadecanoyl, n-C16:0) [cytosol] + 0.021632 Phosphatidylglycerol (dihexadec-9-enoyl, n-C16:1) [cytosol] + 0.001449 Phosphatidylglycerol (dioctadecanoyl, n-C18:0) [cytosol] + 0.000223 Reduced pyrroloquinoline-quinone [cytosol] + 0.009859 Phosphatidylglycerol (dioctadec-11-enoyl, n-C18:1) [cytosol] + 0.191038 L-Phenylalanine [cytosol] + 0.000223 Protoheme C34H30FeN4O4 [cytosol] + 0.26328 L-Proline [cytosol] + 0.003522 Sulfate [cytosol] + 0.03327 Putrescine [cytosol] + 9.8e-05 Succinyl-CoA [cytosol] + 0.000223 Pyridoxal 5'-phosphate [cytosol] + 0.000223 Pyoverdine P putida specific [extracellular space] + 0.077592 L-Tryptophan [cytosol] + 0.000223 Ubiquinol-8 [cytosol] + 0.000223 5,6,7,8-Tetrahydrofolate [cytosol] + 0.000223 Tetrahydromonapterin [cytosol] + 0.135921 L-Tyrosine [cytosol] + 0.000223 Thiamine diphosphate [cytosol] + 0.256324 L-Threonine [cytosol] + 0.000223 Riboflavin C17H20N4O6 [cytosol] + 5.5e-05 Undecaprenyl diphosphate [cytosol] + 0.301274 L-Serine [cytosol] + 0.000223 Siroheme C42H36FeN4O16 [cytosol] + 0.143215 UTP C9H11N2O15P3 [cytosol] + 0.389034 L-Valine [cytosol] + 0.002817 Zinc [cytosol] => 46.7502 ADP C10H12N5O10P2 [cytosol] + 46.7502 H+ [cytosol] + 46.7467 Phosphate [cytosol] + 0.73868 Diphosphate [cytosol]